Pyrimidine metabolism in Homo sapiens (part 1 of 2)
Subsystem of ecModel_batch (SysBioChalmers/EnzymeConstrained_humanModels), a genome-scale metabolic model of Homo sapiens. It holds 330 reactions and 61 genes.

1. (arm)
   ATP + dUDP -> pmet_HMR_4675  (mitochondria)
   Genes: NME1-NME2 or NME3 or NME4 or NME5 or NME7 or NME6 or NME1 or NME2

2. (No1)
   1.0522e-06 prot_Q13232 [extracellular] + pmet_HMR_4675 [mitochondria] -> ADP [mitochondria] + dUTP [mitochondria]
   Genes: NME3

3. Ribonucleoside-Diphosphate Reductase (reversible), EC 1.17.4.1
   dUTP + H2O + mitooxidized thioredoxin -> thioredoxin + UTP  (mitochondria)

4. Ribonucleoside-Diphosphate Reductase, EC 1.17.4.1
   thioredoxin + UTP -> dUTP + H2O + mitooxidized thioredoxin  (mitochondria)

5. (arm)
   dUTP + H2O -> pmet_HMR_4643  (mitochondria)
   Genes: ITPA or DUT

6. (No1)
   4.2735e-07 prot_Q9BY32 [extracellular] + pmet_HMR_4643 [mitochondria] -> dUMP [mitochondria] + H+ [mitochondria] + PPi [mitochondria]
   Genes: ITPA

7. (No2)
   pmet_HMR_4643 [mitochondria] + 3.0292e-05 prot_P33316 [extracellular] -> dUMP [mitochondria] + H+ [mitochondria] + PPi [mitochondria]
   Genes: DUT

8. (arm)
   dUTP + H2O + oxidized thioredoxin -> pmet_HMR_6621  (mitochondria)
   Genes: (TXN2 or TXN) and RRM2B and RRM1 and RRM2

9. (No1)
   0.00095785 prot_Q99757 [extracellular] + pmet_HMR_6621 [mitochondria] -> thioredoxin [mitochondria] + UTP [mitochondria]
   Genes: TXN2

10. (reversible) (arm)
   thioredoxin + UTP -> pmet_HMR_6621_REV  (mitochondria)
   Genes: (TXN2 or TXN) and RRM2B and RRM1 and RRM2

11. (reversible) (No1)
   0.00095785 prot_Q99757 [extracellular] + pmet_HMR_6621_REV [mitochondria] -> dUTP [mitochondria] + H2O [mitochondria] + oxidized thioredoxin [mitochondria]
   Genes: TXN2

12. (reversible) (No2)
   0.00095785 prot_P10599 [extracellular] + 0.00095785 prot_P23921 [extracellular] + 0.00095785 prot_P31350 [extracellular] + 0.00095785 prot_Q7LG56 [extracellular] + pmet_HMR_6621_REV [mitochondria] -> dUTP [mitochondria] + H2O [mitochondria] + oxidized thioredoxin [mitochondria]
   Genes: TXN and RRM2B and RRM1 and RRM2

13. (No2)
   0.00095785 prot_P10599 [extracellular] + 0.00095785 prot_P23921 [extracellular] + 0.00095785 prot_P31350 [extracellular] + 0.00095785 prot_Q7LG56 [extracellular] + pmet_HMR_6621 [mitochondria] -> thioredoxin [mitochondria] + UTP [mitochondria]
   Genes: TXN and RRM2B and RRM1 and RRM2

14. (No2)
   1.0522e-06 prot_O00746 [extracellular] + pmet_HMR_4675 [mitochondria] -> ADP [mitochondria] + dUTP [mitochondria]
   Genes: NME4

15. (No3)
   1.0522e-06 prot_P56597 [extracellular] + pmet_HMR_4675 [mitochondria] -> ADP [mitochondria] + dUTP [mitochondria]
   Genes: NME5

16. (No4)
   1.0522e-06 prot_Q9Y5B8 [extracellular] + pmet_HMR_4675 [mitochondria] -> ADP [mitochondria] + dUTP [mitochondria]
   Genes: NME7

17. (No5)
   1.0522e-06 prot_O75414 [extracellular] + pmet_HMR_4675 [mitochondria] -> ADP [mitochondria] + dUTP [mitochondria]
   Genes: NME6

18. (No6)
   1.0522e-06 prot_P15531 [extracellular] + pmet_HMR_4675 [mitochondria] -> ADP [mitochondria] + dUTP [mitochondria]
   Genes: NME1

19. (No7)
   1.0522e-06 prot_P22392 [extracellular] + pmet_HMR_4675 [mitochondria] -> ADP [mitochondria] + dUTP [mitochondria]
   Genes: NME2

20. (arm)
   H+ + NADPH + oxidized thioredoxin -> pmet_HMR_3931  (cytosol)
   Genes: TXNRD2 or TXNRD3 or TXNRD1

21. (No1)
   pmet_HMR_3931 [cytosol] + 8.3417e-06 prot_Q9NNW7 [extracellular] -> NADP+ [cytosol] + thioredoxin [cytosol]
   Genes: TXNRD2

22. (No2)
   pmet_HMR_3931 [cytosol] + 8.3417e-06 prot_Q86VQ6 [extracellular] -> NADP+ [cytosol] + thioredoxin [cytosol]
   Genes: TXNRD3

23. (No3)
   pmet_HMR_3931 [cytosol] + 8.3417e-06 prot_Q16881 [extracellular] -> NADP+ [cytosol] + thioredoxin [cytosol]
   Genes: TXNRD1

24. (No1)
   ADP [cytosol] + UDP [cytosol] + 1.4775e-06 prot_P30085 [extracellular] -> ATP [cytosol] + UMP [cytosol]
   Genes: CMPK1

25. (arm)
   H2O + UMP -> pmet_HMR_3970  (cytosol)
   Genes: NT5C2 or NT5C3A or NT5C or NT5E or NT5C3B or NT5M

26. (No1)
   9.6117e-07 prot_P49902 [extracellular] + pmet_HMR_3970 [cytosol] -> Pi [cytosol] + uridine [cytosol]
   Genes: NT5C2

27. (arm)
   ITP + uridine -> pmet_HMR_3969  (cytosol)
   Genes: UCK1 or UCK2

28. (No1)
   8.6806e-05 prot_Q9HA47 [extracellular] + pmet_HMR_3969 [cytosol] -> H+ [cytosol] + IDP [cytosol] + UMP [cytosol]
   Genes: UCK1

29. (reversible) (No1)
   ATP [cytosol] + UMP [cytosol] + 1.4775e-06 prot_P30085 [extracellular] -> ADP [cytosol] + UDP [cytosol]
   Genes: CMPK1

30. (No2)
   8.6806e-05 prot_Q9BZX2 [extracellular] + pmet_HMR_3969 [cytosol] -> H+ [cytosol] + IDP [cytosol] + UMP [cytosol]
   Genes: UCK2

31. (No1)
   Pi [cytosol] + uridine [cytosol] + 7.7375e-06 prot_Q16831 [extracellular] -> ribose-1-phosphate [cytosol] + uracil [cytosol]
   Genes: UPP1

32. (reversible) (No1)
   ribose-1-phosphate [cytosol] + uracil [cytosol] + 6.5591e-05 prot_Q16831 [extracellular] -> Pi [cytosol] + uridine [cytosol]
   Genes: UPP1

33. (arm)
   ATP + uridine -> pmet_HMR_5299  (cytosol)
   Genes: UCK1 or UCK2 or UCKL1

34. (No1)
   8.6806e-05 prot_Q9HA47 [extracellular] + pmet_HMR_5299 [cytosol] -> ADP [cytosol] + H+ [cytosol] + UMP [cytosol]
   Genes: UCK1

35. (No2)
   8.6806e-05 prot_Q9BZX2 [extracellular] + pmet_HMR_5299 [cytosol] -> ADP [cytosol] + H+ [cytosol] + UMP [cytosol]
   Genes: UCK2

36. (No3)
   8.6806e-05 prot_Q9NWZ5 [extracellular] + pmet_HMR_5299 [cytosol] -> ADP [cytosol] + H+ [cytosol] + UMP [cytosol]
   Genes: UCKL1

37. (arm)
   dUTP + uridine -> pmet_HMR_5352  (cytosol)
   Genes: UCK1 or UCK2 or UCKL1

38. (No1)
   8.6806e-05 prot_Q9HA47 [extracellular] + pmet_HMR_5352 [cytosol] -> dUDP [cytosol] + H+ [cytosol] + UMP [cytosol]
   Genes: UCK1

39. (reversible) (arm)
   ATP + dUDP -> pmet_HMR_4673_REV  (cytosol)
   Genes: NME1-NME2 or NME3 or NME4 or NME5 or NME7 or NME6 or NME1 or NME2

40. (reversible) (No1)
   1.0522e-06 prot_Q13232 [extracellular] + pmet_HMR_4673_REV [cytosol] -> ADP [cytosol] + dUTP [cytosol]
   Genes: NME3

41. (arm)
   ADP + dUTP -> pmet_HMR_4673  (cytosol)
   Genes: NME1-NME2 or NME3 or NME4 or NME5 or NME7 or NME6 or NME1 or NME2

42. (No1)
   1.9841e-07 prot_Q13232 [extracellular] + pmet_HMR_4673 [cytosol] -> ATP [cytosol] + dUDP [cytosol]
   Genes: NME3

43. (No2)
   1.9841e-07 prot_O00746 [extracellular] + pmet_HMR_4673 [cytosol] -> ATP [cytosol] + dUDP [cytosol]
   Genes: NME4

44. (No3)
   1.9841e-07 prot_P56597 [extracellular] + pmet_HMR_4673 [cytosol] -> ATP [cytosol] + dUDP [cytosol]
   Genes: NME5

45. (No4)
   1.9841e-07 prot_Q9Y5B8 [extracellular] + pmet_HMR_4673 [cytosol] -> ATP [cytosol] + dUDP [cytosol]
   Genes: NME7

46. (No5)
   1.9841e-07 prot_O75414 [extracellular] + pmet_HMR_4673 [cytosol] -> ATP [cytosol] + dUDP [cytosol]
   Genes: NME6

47. (No6)
   1.9841e-07 prot_P15531 [extracellular] + pmet_HMR_4673 [cytosol] -> ATP [cytosol] + dUDP [cytosol]
   Genes: NME1

48. (No7)
   1.9841e-07 prot_P22392 [extracellular] + pmet_HMR_4673 [cytosol] -> ATP [cytosol] + dUDP [cytosol]
   Genes: NME2

49. (arm)
   cytidine + dUTP -> pmet_HMR_4676  (cytosol)
   Genes: UCK1 or UCK2 or UCKL1

50. (No1)
   8.6806e-05 prot_Q9HA47 [extracellular] + pmet_HMR_4676 [cytosol] -> CMP [cytosol] + dUDP [cytosol] + H+ [cytosol]
   Genes: UCK1

51. (No2)
   8.6806e-05 prot_Q9BZX2 [extracellular] + pmet_HMR_4676 [cytosol] -> CMP [cytosol] + dUDP [cytosol] + H+ [cytosol]
   Genes: UCK2

52. (No3)
   8.6806e-05 prot_Q9NWZ5 [extracellular] + pmet_HMR_4676 [cytosol] -> CMP [cytosol] + dUDP [cytosol] + H+ [cytosol]
   Genes: UCKL1

53. (reversible) (No2)
   1.0522e-06 prot_O00746 [extracellular] + pmet_HMR_4673_REV [cytosol] -> ADP [cytosol] + dUTP [cytosol]
   Genes: NME4

54. (reversible) (No3)
   1.0522e-06 prot_P56597 [extracellular] + pmet_HMR_4673_REV [cytosol] -> ADP [cytosol] + dUTP [cytosol]
   Genes: NME5

55. (reversible) (No4)
   1.0522e-06 prot_Q9Y5B8 [extracellular] + pmet_HMR_4673_REV [cytosol] -> ADP [cytosol] + dUTP [cytosol]
   Genes: NME7

56. (reversible) (No5)
   1.0522e-06 prot_O75414 [extracellular] + pmet_HMR_4673_REV [cytosol] -> ADP [cytosol] + dUTP [cytosol]
   Genes: NME6

57. (reversible) (No6)
   1.0522e-06 prot_P15531 [extracellular] + pmet_HMR_4673_REV [cytosol] -> ADP [cytosol] + dUTP [cytosol]
   Genes: NME1

58. (reversible) (No7)
   1.0522e-06 prot_P22392 [extracellular] + pmet_HMR_4673_REV [cytosol] -> ADP [cytosol] + dUTP [cytosol]
   Genes: NME2

59. (No2)
   8.6806e-05 prot_Q9BZX2 [extracellular] + pmet_HMR_5352 [cytosol] -> dUDP [cytosol] + H+ [cytosol] + UMP [cytosol]
   Genes: UCK2

60. (No3)
   8.6806e-05 prot_Q9NWZ5 [extracellular] + pmet_HMR_5352 [cytosol] -> dUDP [cytosol] + H+ [cytosol] + UMP [cytosol]
   Genes: UCKL1

61. HMR_4343, EC 2.4.2.9
   PRPP + uracil -> PPi + UMP  (cytosol)
   Genes: UPRT

62. (reversible) (No1)
   H+ [cytosol] + NADPH [cytosol] + uracil [cytosol] + 0.00017361 prot_Q12882 [extracellular] -> 5,6-Dihydrouracil [cytosol] + NADP+ [cytosol]
   Genes: DPYD

63. HMR_4346, EC 3.5.2.2
   5,6-Dihydrouracil + H2O -> 3-ureidopropionate + H+  (cytosol)
   Genes: DPYSL2 or DPYSL3

64. (No1)
   5,6-Dihydrouracil [cytosol] + NADP+ [cytosol] + 0.00069444 prot_Q12882 [extracellular] -> H+ [cytosol] + NADPH [cytosol] + uracil [cytosol]
   Genes: DPYD

65. (No2)
   9.6117e-07 prot_Q9H0P0 [extracellular] + pmet_HMR_3970 [cytosol] -> Pi [cytosol] + uridine [cytosol]
   Genes: NT5C3A

66. (No3)
   2.8607e-07 prot_Q8TCD5 [extracellular] + pmet_HMR_3970 [cytosol] -> Pi [cytosol] + uridine [cytosol]
   Genes: NT5C

67. (No4)
   9.6117e-07 prot_P21589 [extracellular] + pmet_HMR_3970 [cytosol] -> Pi [cytosol] + uridine [cytosol]
   Genes: NT5E

68. (No5)
   9.6117e-07 prot_Q969T7 [extracellular] + pmet_HMR_3970 [cytosol] -> Pi [cytosol] + uridine [cytosol]
   Genes: NT5C3B

69. (No6)
   2.8607e-07 prot_Q9NPB1 [extracellular] + pmet_HMR_3970 [cytosol] -> Pi [cytosol] + uridine [cytosol]
   Genes: NT5M

70. (No1)
   2 ATP [cytosol] + glutamine [cytosol] + H2O [cytosol] + HCO3- [cytosol] + 2.2222e-07 prot_P27708 [extracellular] -> 2 ADP [cytosol] + carbamoyl-phosphate [cytosol] + glutamate [cytosol] + 2 H+ [cytosol] + Pi [cytosol]
   Genes: CAD

71. (reversible) (No1)
   aspartate [cytosol] + carbamoyl-phosphate [cytosol] + 1.0443e-07 prot_P27708 [extracellular] -> H+ [cytosol] + N-carbamoyl-L-aspartate [cytosol] + Pi [cytosol]
   Genes: CAD

72. (No1)
   H+ [cytosol] + N-carbamoyl-L-aspartate [cytosol] + Pi [cytosol] + 0.00011201 prot_P27708 [extracellular] -> aspartate [cytosol] + carbamoyl-phosphate [cytosol]
   Genes: CAD

73. (reversible) (No1)
   H+ [cytosol] + N-carbamoyl-L-aspartate [cytosol] + 0.00011201 prot_P27708 [extracellular] -> (S)-dihydroorotate [cytosol] + H2O [cytosol]
   Genes: CAD

74. (No1)
   (S)-dihydroorotate [cytosol] + H2O [cytosol] + 0.00014854 prot_P27708 [extracellular] -> H+ [cytosol] + N-carbamoyl-L-aspartate [cytosol]
   Genes: CAD

75. (No1)
   (S)-dihydroorotate [cytosol] + ubiquinone [mitochondria] + 3.23e-06 prot_Q02127 [extracellular] -> orotate [cytosol] + ubiquinol [mitochondria]
   Genes: DHODH

76. (reversible) (No1)
   orotate [cytosol] + PRPP [cytosol] + 2.572e-05 prot_P11172 [extracellular] -> orotidine-5-phosphate [cytosol] + PPi [cytosol]
   Genes: UMPS

77. (No1)
   H+ [cytosol] + orotidine-5-phosphate [cytosol] + 3.4294e-05 prot_P11172 [extracellular] -> CO2 [cytosol] + UMP [cytosol]
   Genes: UMPS

78. (No1)
   orotidine-5-phosphate [cytosol] + PPi [cytosol] + 3.4294e-05 prot_P11172 [extracellular] -> orotate [cytosol] + PRPP [cytosol]
   Genes: UMPS

79. (reversible) (No1)
   orotate [cytosol] + ubiquinol [mitochondria] + 3.7037e-06 prot_Q02127 [extracellular] -> (S)-dihydroorotate [cytosol] + ubiquinone [mitochondria]
   Genes: DHODH

80. (arm)
   H2O + UDP -> pmet_HMR_4059  (endoplasmic reticulum)
   Genes: ENTPD1 or ENTPD3 or CANT1 or ENTPD5 or ENTPD4 or ENTPD6

81. (No1)
   3.4336e-06 prot_P49961 [extracellular] + pmet_HMR_4059 [endoplasmic reticulum] -> H+ [endoplasmic reticulum] + Pi [endoplasmic reticulum] + UMP [endoplasmic reticulum]
   Genes: ENTPD1

82. (No2)
   3.4336e-06 prot_O75355 [extracellular] + pmet_HMR_4059 [endoplasmic reticulum] -> H+ [endoplasmic reticulum] + Pi [endoplasmic reticulum] + UMP [endoplasmic reticulum]
   Genes: ENTPD3

83. (No3)
   1.1671e-06 prot_Q8WVQ1 [extracellular] + pmet_HMR_4059 [endoplasmic reticulum] -> H+ [endoplasmic reticulum] + Pi [endoplasmic reticulum] + UMP [endoplasmic reticulum]
   Genes: CANT1

84. (No4)
   7.2527e-08 prot_O75356 [extracellular] + pmet_HMR_4059 [endoplasmic reticulum] -> H+ [endoplasmic reticulum] + Pi [endoplasmic reticulum] + UMP [endoplasmic reticulum]
   Genes: ENTPD5

85. (No5)
   1.1671e-06 prot_Q9Y227 [extracellular] + pmet_HMR_4059 [endoplasmic reticulum] -> H+ [endoplasmic reticulum] + Pi [endoplasmic reticulum] + UMP [endoplasmic reticulum]
   Genes: ENTPD4

86. (No6)
   1.1671e-06 prot_O75354 [extracellular] + pmet_HMR_4059 [endoplasmic reticulum] -> H+ [endoplasmic reticulum] + Pi [endoplasmic reticulum] + UMP [endoplasmic reticulum]
   Genes: ENTPD6

87. (arm)
   H2O + UDP -> pmet_HMR_4060  (extracellular)
   Genes: ENTPD1 or ENTPD3 or CANT1 or ENTPD5 or ENTPD4 or ENTPD6

88. (No1)
   3.4336e-06 prot_P49961 + pmet_HMR_4060 -> H+ + Pi + UMP  (extracellular)
   Genes: ENTPD1

89. (No2)
   3.4336e-06 prot_O75355 + pmet_HMR_4060 -> H+ + Pi + UMP  (extracellular)
   Genes: ENTPD3

90. (No3)
   1.1671e-06 prot_Q8WVQ1 + pmet_HMR_4060 -> H+ + Pi + UMP  (extracellular)
   Genes: CANT1

91. (No4)
   7.2527e-08 prot_O75356 + pmet_HMR_4060 -> H+ + Pi + UMP  (extracellular)
   Genes: ENTPD5

92. (No5)
   1.1671e-06 prot_Q9Y227 + pmet_HMR_4060 -> H+ + Pi + UMP  (extracellular)
   Genes: ENTPD4

93. (No6)
   1.1671e-06 prot_O75354 + pmet_HMR_4060 -> H+ + Pi + UMP  (extracellular)
   Genes: ENTPD6

94. (arm)
   H2O + UDP-glucose -> pmet_HMR_4127  (cytosol)
   Genes: NUDT14 or ENPP1

95. (No1)
   pmet_HMR_4127 [cytosol] + 2.8637e-06 prot_O95848 [extracellular] -> glucose-1-phosphate [cytosol] + 2 H+ [cytosol] + UMP [cytosol]
   Genes: NUDT14

96. (No2)
   pmet_HMR_4127 [cytosol] + 9.8503e-07 prot_P22413 [extracellular] -> glucose-1-phosphate [cytosol] + 2 H+ [cytosol] + UMP [cytosol]
   Genes: ENPP1

97. (arm)
   CMP + H2O -> pmet_HMR_4177  (cytosol)
   Genes: NT5C2 or NT5C3A or NT5C or NT5E or NT5C3B or RBAK or NT5M

98. (No1)
   9.6117e-07 prot_P49902 [extracellular] + pmet_HMR_4177 [cytosol] -> cytidine [cytosol] + Pi [cytosol]
   Genes: NT5C2

99. (arm)
   cytidine + GTP -> pmet_HMR_4182  (cytosol)
   Genes: FAM20B or FN3KRP or NOL9 or FN3K or FGGY

100. (No1)
   pmet_HMR_4182 [cytosol] + 8.6806e-05 prot_O75063 [extracellular] -> CMP [cytosol] + GDP [cytosol] + H+ [cytosol]
   Genes: FAM20B

101. (No2)
   pmet_HMR_4182 [cytosol] + 8.6806e-05 prot_Q9HA64 [extracellular] -> CMP [cytosol] + GDP [cytosol] + H+ [cytosol]
   Genes: FN3KRP

102. (No3)
   pmet_HMR_4182 [cytosol] + 8.6806e-05 prot_Q5SY16 [extracellular] -> CMP [cytosol] + GDP [cytosol] + H+ [cytosol]
   Genes: NOL9

103. (No4)
   pmet_HMR_4182 [cytosol] + 8.6806e-05 prot_Q9H479 [extracellular] -> CMP [cytosol] + GDP [cytosol] + H+ [cytosol]
   Genes: FN3K

104. (No5)
   pmet_HMR_4182 [cytosol] + 8.6806e-05 prot_Q96C11 [extracellular] -> CMP [cytosol] + GDP [cytosol] + H+ [cytosol]
   Genes: FGGY

105. (No1)
   cytidine [cytosol] + H2O [cytosol] + 5.787e-05 prot_P32320 [extracellular] -> NH3 [cytosol] + uridine [cytosol]
   Genes: CDA

106. (No2)
   9.6117e-07 prot_Q9H0P0 [extracellular] + pmet_HMR_4177 [cytosol] -> cytidine [cytosol] + Pi [cytosol]
   Genes: NT5C3A

107. (No3)
   2.8607e-07 prot_Q8TCD5 [extracellular] + pmet_HMR_4177 [cytosol] -> cytidine [cytosol] + Pi [cytosol]
   Genes: NT5C

108. (No4)
   9.6117e-07 prot_P21589 [extracellular] + pmet_HMR_4177 [cytosol] -> cytidine [cytosol] + Pi [cytosol]
   Genes: NT5E

109. (No5)
   9.6117e-07 prot_Q969T7 [extracellular] + pmet_HMR_4177 [cytosol] -> cytidine [cytosol] + Pi [cytosol]
   Genes: NT5C3B

110. (No6)
   2.8607e-07 prot_Q9NYW8 [extracellular] + pmet_HMR_4177 [cytosol] -> cytidine [cytosol] + Pi [cytosol]
   Genes: RBAK

111. (No7)
   2.8607e-07 prot_Q9NPB1 [extracellular] + pmet_HMR_4177 [cytosol] -> cytidine [cytosol] + Pi [cytosol]
   Genes: NT5M

112. (arm)
   CMP + H2O -> pmet_HMR_4179  (extracellular)
   Genes: NT5C2 or NT5C3A or NT5C or NT5E or NT5C3B or RBAK or NT5M

113. (No1)
   9.6117e-07 prot_P49902 + pmet_HMR_4179 -> cytidine + Pi  (extracellular)
   Genes: NT5C2

114. (No2)
   9.6117e-07 prot_Q9H0P0 + pmet_HMR_4179 -> cytidine + Pi  (extracellular)
   Genes: NT5C3A

115. (No3)
   2.8607e-07 prot_Q8TCD5 + pmet_HMR_4179 -> cytidine + Pi  (extracellular)
   Genes: NT5C

116. (No4)
   9.6117e-07 prot_P21589 + pmet_HMR_4179 -> cytidine + Pi  (extracellular)
   Genes: NT5E

117. (No5)
   9.6117e-07 prot_Q969T7 + pmet_HMR_4179 -> cytidine + Pi  (extracellular)
   Genes: NT5C3B

118. (No6)
   2.8607e-07 prot_Q9NYW8 + pmet_HMR_4179 -> cytidine + Pi  (extracellular)
   Genes: RBAK

119. (No7)
   2.8607e-07 prot_Q9NPB1 + pmet_HMR_4179 -> cytidine + Pi  (extracellular)
   Genes: NT5M

120. (arm)
   CTP + H2O -> pmet_HMR_4192  (extracellular)
   Genes: ENTPD1 or ENTPD3

121. (No1)
   2.0949e-07 prot_P49961 + pmet_HMR_4192 -> CDP + H+ + Pi  (extracellular)
   Genes: ENTPD1

122. (arm)
   CDP + H2O -> pmet_HMR_4183  (extracellular)
   Genes: ENTPD1 or ENTPD3

123. (No1)
   2.0949e-07 prot_P49961 + pmet_HMR_4183 -> CMP + H+ + Pi  (extracellular)
   Genes: ENTPD1

124. (No2)
   2.0949e-07 prot_O75355 + pmet_HMR_4183 -> CMP + H+ + Pi  (extracellular)
   Genes: ENTPD3

125. (No2)
   2.0949e-07 prot_O75355 + pmet_HMR_4192 -> CDP + H+ + Pi  (extracellular)
   Genes: ENTPD3

126. (No1)
   H2O + UTP + 2.924e-06 prot_Q9BY32 -> H+ + PPi + UMP  (extracellular)
   Genes: ITPA

127. (No1)
   H+ [mitochondria] + NADH [mitochondria] + thymine [mitochondria] + 0.00024958 prot_Q12882 [extracellular] -> dihydrothymine [mitochondria] + NAD+ [mitochondria]
   Genes: DPYD

128. (arm)
   thioredoxin + UTP -> pmet_HMR_6622  (nucleus)
   Genes: (TXN2 or TXN) and RRM2B and RRM1 and RRM2

129. (No1)
   0.00095785 prot_Q99757 [extracellular] + pmet_HMR_6622 [nucleus] -> dUTP [nucleus] + H2O [nucleus] + oxidized thioredoxin [nucleus]
   Genes: TXN2

130. (No2)
   0.00095785 prot_P10599 [extracellular] + 0.00095785 prot_P23921 [extracellular] + 0.00095785 prot_P31350 [extracellular] + 0.00095785 prot_Q7LG56 [extracellular] + pmet_HMR_6622 [nucleus] -> dUTP [nucleus] + H2O [nucleus] + oxidized thioredoxin [nucleus]
   Genes: TXN and RRM2B and RRM1 and RRM2

131. (No1)
   deoxyuridine [mitochondria] + dGTP [mitochondria] + 5.2411e-05 prot_O00142 [extracellular] -> dGDP [mitochondria] + dUMP [mitochondria] + H+ [mitochondria]
   Genes: TK2

132. (reversible) (arm)
   ATP + UDP -> pmet_HMR_4006_REV  (cytosol)
   Genes: NME1-NME2 or NME3 or NME4 or NME5 or NME7 or NME6 or NME1 or NME2

133. (reversible) (No1)
   1.0522e-06 prot_Q13232 [extracellular] + pmet_HMR_4006_REV [cytosol] -> ADP [cytosol] + UTP [cytosol]
   Genes: NME3

134. (arm)
   ADP + UTP -> pmet_HMR_4006  (cytosol)
   Genes: NME1-NME2 or NME3 or NME4 or NME5 or NME7 or NME6 or NME1 or NME2

135. (No1)
   1.9841e-07 prot_Q13232 [extracellular] + pmet_HMR_4006 [cytosol] -> ATP [cytosol] + UDP [cytosol]
   Genes: NME3

136. (No2)
   1.9841e-07 prot_O00746 [extracellular] + pmet_HMR_4006 [cytosol] -> ATP [cytosol] + UDP [cytosol]
   Genes: NME4

137. (No3)
   1.9841e-07 prot_P56597 [extracellular] + pmet_HMR_4006 [cytosol] -> ATP [cytosol] + UDP [cytosol]
   Genes: NME5

138. (No4)
   1.9841e-07 prot_Q9Y5B8 [extracellular] + pmet_HMR_4006 [cytosol] -> ATP [cytosol] + UDP [cytosol]
   Genes: NME7

139. (No5)
   1.9841e-07 prot_O75414 [extracellular] + pmet_HMR_4006 [cytosol] -> ATP [cytosol] + UDP [cytosol]
   Genes: NME6

140. (No6)
   1.9841e-07 prot_P15531 [extracellular] + pmet_HMR_4006 [cytosol] -> ATP [cytosol] + UDP [cytosol]
   Genes: NME1

141. (No7)
   1.9841e-07 prot_P22392 [extracellular] + pmet_HMR_4006 [cytosol] -> ATP [cytosol] + UDP [cytosol]
   Genes: NME2

142. (arm)
   ATP + NH3 + UTP -> pmet_HMR_4032  (cytosol)
   Genes: CTPS2 or CTPS1

143. (No1)
   pmet_HMR_4032 [cytosol] + 1.9841e-05 prot_Q9NRF8 [extracellular] -> ADP [cytosol] + CTP [cytosol] + H+ [cytosol] + Pi [cytosol]
   Genes: CTPS2

144. (arm)
   ADP + CTP -> pmet_HMR_4028  (cytosol)
   Genes: NME1-NME2 or NME3 or NME4 or NME5 or NME7 or NME6 or NME1 or NME2

145. (No1)
   1.213e-06 prot_Q13232 [extracellular] + pmet_HMR_4028 [cytosol] -> ATP [cytosol] + CDP [cytosol]
   Genes: NME3

146. (reversible) (arm)
   ATP + CDP -> pmet_HMR_4028_REV  (cytosol)
   Genes: NME1-NME2 or NME3 or NME4 or NME5 or NME7 or NME6 or NME1 or NME2

147. (reversible) (No1)
   1.0522e-06 prot_Q13232 [extracellular] + pmet_HMR_4028_REV [cytosol] -> ADP [cytosol] + CTP [cytosol]
   Genes: NME3

148. (reversible) (No2)
   1.0522e-06 prot_O00746 [extracellular] + pmet_HMR_4028_REV [cytosol] -> ADP [cytosol] + CTP [cytosol]
   Genes: NME4

149. (reversible) (No3)
   1.0522e-06 prot_P56597 [extracellular] + pmet_HMR_4028_REV [cytosol] -> ADP [cytosol] + CTP [cytosol]
   Genes: NME5

150. (reversible) (No4)
   1.0522e-06 prot_Q9Y5B8 [extracellular] + pmet_HMR_4028_REV [cytosol] -> ADP [cytosol] + CTP [cytosol]
   Genes: NME7

151. (reversible) (No5)
   1.0522e-06 prot_O75414 [extracellular] + pmet_HMR_4028_REV [cytosol] -> ADP [cytosol] + CTP [cytosol]
   Genes: NME6

152. (reversible) (No6)
   1.0522e-06 prot_P15531 [extracellular] + pmet_HMR_4028_REV [cytosol] -> ADP [cytosol] + CTP [cytosol]
   Genes: NME1

153. (reversible) (No7)
   1.0522e-06 prot_P22392 [extracellular] + pmet_HMR_4028_REV [cytosol] -> ADP [cytosol] + CTP [cytosol]
   Genes: NME2

154. (No2)
   1.213e-06 prot_O00746 [extracellular] + pmet_HMR_4028 [cytosol] -> ATP [cytosol] + CDP [cytosol]
   Genes: NME4

155. (No3)
   1.213e-06 prot_P56597 [extracellular] + pmet_HMR_4028 [cytosol] -> ATP [cytosol] + CDP [cytosol]
   Genes: NME5

156. (No4)
   1.213e-06 prot_Q9Y5B8 [extracellular] + pmet_HMR_4028 [cytosol] -> ATP [cytosol] + CDP [cytosol]
   Genes: NME7

157. (No5)
   1.213e-06 prot_O75414 [extracellular] + pmet_HMR_4028 [cytosol] -> ATP [cytosol] + CDP [cytosol]
   Genes: NME6

158. (No6)
   1.213e-06 prot_P15531 [extracellular] + pmet_HMR_4028 [cytosol] -> ATP [cytosol] + CDP [cytosol]
   Genes: NME1

159. (No7)
   1.213e-06 prot_P22392 [extracellular] + pmet_HMR_4028 [cytosol] -> ATP [cytosol] + CDP [cytosol]
   Genes: NME2

160. (No2)
   pmet_HMR_4032 [cytosol] + 1.9841e-05 prot_P17812 [extracellular] -> ADP [cytosol] + CTP [cytosol] + H+ [cytosol] + Pi [cytosol]
   Genes: CTPS1

161. (arm)
   ATP + glutamine + H2O + UTP -> pmet_HMR_4194  (cytosol)
   Genes: CTPS2 or CTPS1

162. (No1)
   1.9841e-05 prot_Q9NRF8 [extracellular] + pmet_HMR_4194 [cytosol] -> ADP [cytosol] + CTP [cytosol] + glutamate [cytosol] + 2 H+ [cytosol] + Pi [cytosol]
   Genes: CTPS2

163. (No2)
   1.9841e-05 prot_P17812 [extracellular] + pmet_HMR_4194 [cytosol] -> ADP [cytosol] + CTP [cytosol] + glutamate [cytosol] + 2 H+ [cytosol] + Pi [cytosol]
   Genes: CTPS1

164. (reversible) (No2)
   1.0522e-06 prot_O00746 [extracellular] + pmet_HMR_4006_REV [cytosol] -> ADP [cytosol] + UTP [cytosol]
   Genes: NME4

165. (reversible) (No3)
   1.0522e-06 prot_P56597 [extracellular] + pmet_HMR_4006_REV [cytosol] -> ADP [cytosol] + UTP [cytosol]
   Genes: NME5

166. (reversible) (No4)
   1.0522e-06 prot_Q9Y5B8 [extracellular] + pmet_HMR_4006_REV [cytosol] -> ADP [cytosol] + UTP [cytosol]
   Genes: NME7